2702.95 (emmamglass/Gardnerella_Pangenome): genome-scale metabolic model of Gardnerella vaginalis
File 2702.95.sbml in the GitHub repository emmamglass/Gardnerella_Pangenome.

The model has 882 reactions, 977 metabolites and 608 genes. Metabolites by compartment: cytosol 939, extracellular 38.
The model file names no subsystems; reactions are grouped by the subsystem or pathway that their identifiers have in BiGG, VMH, KEGG or MetaCyc, so a group may be only a fragment of its pathway.

Subsystems (reactions, genes):
- Reactions with no subsystem: 99, 96
- Purine metabolism: 69, 87
- Exchange and demand reactions: 40, 0
- Pyrimidine metabolism: 37, 57
- Fatty acid biosynthesis: 36, 6
- Transport: 33, 0
- Metabolism of xenobiotics by cytochrome P450: 21, 5
- Glycolysis / Gluconeogenesis: 20, 30
- Cysteine and methionine metabolism: 19, 20
- Arginine and proline metabolism: 19, 16
- Aminoacyl-tRNA biosynthesis: 19, 24
- Galactose metabolism: 18, 22
- Glycine, serine and threonine metabolism: 18, 18
- Valine, leucine and isoleucine biosynthesis: 17, 9
- Starch and sucrose metabolism: 16, 35
- Pentose phosphate pathway: 15, 21
- Phenylalanine, tyrosine and tryptophan biosynthesis: 15, 18
- Porphyrin and chlorophyll metabolism: 15, 14
- One carbon pool by folate: 14, 10
- Nicotinate and nicotinamide metabolism: 14, 19
- Amino sugar and nucleotide sugar metabolism: 13, 13
- Glycerophospholipid metabolism: 12, 11
- Histidine metabolism: 12, 12
- Lysine biosynthesis: 12, 15
- Alanine, aspartate and glutamate metabolism: 12, 16
- Folate biosynthesis: 12, 6
- Terpenoid backbone biosynthesis: 11, 8
- Pentose and glucuronate interconversions: 10, 9
- Pantothenate and CoA biosynthesis: 10, 9
- Phenylalanine metabolism: 8, 14
- Glycerolipid metabolism: 8, 14
- Thiamine metabolism: 8, 7
- Vitamin B6 metabolism: 7, 9
- Selenocompound metabolism: 7, 16
- Peptidoglycan biosynthesis: 7, 12
- Citrate cycle (TCA cycle): 7, 6
- Pyruvate metabolism: 6, 8
- Streptomycin biosynthesis: 6, 11
- Chlorocyclohexane and chlorobenzene degradation: 6, 2
- Glucosinolate biosynthesis: 6, 1
- Sphingolipid metabolism: 5, 7
- Glutathione metabolism: 5, 3
- Drug metabolism - other enzymes: 5, 6
- Tyrosine metabolism: 5, 7
- Riboflavin metabolism: 5, 3
- Butanoate metabolism: 5, 2
- Glyoxylate and dicarboxylate metabolism: 4, 6
- Limonene and pinene degradation: 4, 1
- Ubiquinone and other terpenoid-quinone biosynthesis: 4, 5
- Fructose and mannose metabolism: 4, 4
- Valine, leucine and isoleucine degradation: 4, 3
- Inositol phosphate metabolism: 4, 1
- Tryptophan metabolism: 4, 3
- Propanoate metabolism: 4, 4
- Drug metabolism - cytochrome P450: 4, 4
- D-Glutamine and D-glutamate metabolism: 3, 4
- Carbon fixation in photosynthetic organisms: 3, 3
- Methane metabolism: 3, 3
- Aminobenzoate degradation: 3, 3
- Nitrogen metabolism: 3, 6
- Cyanoamino acid metabolism: 2, 16
- Phenylpropanoid biosynthesis: 2, 17
- Biotin metabolism: 2, 1
- Benzoate degradation: 2, 3
- D-Alanine metabolism: 2, 6
- N-Glycan biosynthesis: 2, 2
- Lipoic acid metabolism: 2, 1
- Chloroalkane and chloroalkene degradation: 2, 5
- Naphthalene degradation: 2, 4
- Fatty Acid Degradation: 2, 5
- Carotenoid biosynthesis: 2, 1
- Taurine and hypotaurine metabolism: 2, 2
- molybdenum cofactor biosynthesis: 2, 4
- Fluorobenzoate degradation: 2, 1
- Toluene degradation: 2, 1
- Tropane, piperidine and pyridine alkaloid biosynthesis: 2, 0
- phosphatidylcholine biosynthesis VI: 2, 0
- Caprolactam degradation: 1, 1
- base-degraded thiamine salvage: 1, 2
- Lipopolysaccharide biosynthesis: 1, 1
- S-methyl-5'-thioadenosine degradation III: 1, 1
- Steroid hormone biosynthesis: 1, 1
- Styrene degradation: 1, 2
- Biosynthesis of ansamycins: 1, 1
- Sulfur metabolism: 1, 1
- Synthesis and degradation of ketone bodies: 1, 1
- lactose degradation II: 1, 2
- Retinol metabolism: 1, 3
- enterobacterial common antigen biosynthesis: 1, 1
- Zeatin biosynthesis: 1, 1
- Fatty acid elongation: 1, 1
- C5-Branched dibasic acid metabolism: 1, 2
- pyruvate fermentation to acetate and lactate I: 1, 1
- superpathway of cytosolic glycolysis (plants), pyruvate dehydrogenase and TCA cycle: 1, 1
- Butirosin and neomycin biosynthesis: 1, 1
- cyanate degradation: 1, 1
- theobromine biosynthesis II (via xanthine): 1, 0
- heptadecane biosynthesis: 1, 0
- reactive oxygen species degradation: 1, 0
- L-histidine degradation VI: 1, 0
- lovastatin biosynthesis: 1, 0
- superpathway of coenzyme A biosynthesis III (mammals): 1, 0
- superpathway of chorismate metabolism: 1, 0
- pyridoxal 5'-phosphate biosynthesis II: 1, 0
- hydrogen sulfide biosynthesis II (mammalian): 1, 0
- oleate biosynthesis III (cyanobacteria): 1, 0
- Lysine degradation: 1, 0
- L-histidine degradation I: 1, 0
- 1,3-propanediol biosynthesis (engineered): 1, 0
- nitrogen fixation I (ferredoxin): 1, 0

Biomass reaction Biomass Reaction: 0.4 Protein biosynthesis + 0.15 RNA transcription + 0.05 DNA replication + 0.05 Lipid + 0.2 Cofactor Pool + 20 H2O + 20 ATP => Biomass + 20 ADP + 20 Phosphate